SRR9222398.asm1 (Gibbons-Lab/2021_microbiome_course_data): Cofactor and Prosthetic Group Biosynthesis
Organism: an organism or community that the file does not name
91 reactions and 63 genes.
The model file names no subsystems; reactions are grouped by the subsystem or pathway that their identifiers have in BiGG, VMH, KEGG or MetaCyc, so a group may be only a fragment of its pathway.

1. 4-aminobenzoate synthase, EC 4.1.3.38
   4-amino-4-deoxychorismate => 4-Aminobenzoate + H+ + Pyruvate  (cytosol)
   Genes: k141_151_61

2. Dihydropteroate synthase, EC 2.5.1.15
   4-Aminobenzoate + 6-hydroxymethyl-dihydropterin pyrophosphate => Dihydropteroate + Diphosphate  (cytosol)
   Genes: k141_151_225

3. Dihydrofolate synthase, EC 6.3.2.12, 6.3.2.17
   ATP + Dihydropteroate + L-Glutamate => ADP + 7,8-Dihydrofolate + H+ + Phosphate  (cytosol)
   Genes: k141_146_4

4. Dihydrofolate reductase, EC 1.5.1.3
   7,8-Dihydrofolate + H+ + NADPH <=> NADP+ + 5,6,7,8-Tetrahydrofolate  (cytosol)
   Genes: k141_144_14

5. 1-deoxy-D-xylulose 5-phosphate synthase, EC 2.2.1.7
   Glyceraldehyde 3-phosphate + H+ + Pyruvate => CO2 + 1-deoxy-D-xylulose 5-phosphate  (cytosol)
   Genes: k141_151_119

6. 1-deoxy-D-xylulose reductoisomerase, EC 1.1.1.267
   1-deoxy-D-xylulose 5-phosphate + H+ + NADPH => 2-C-methyl-D-erythritol 4-phosphate + NADP+  (cytosol)
   Genes: k141_40_5

7. 2-C-methyl-D-erythritol 4-phosphate cytidylyltransferase, EC 2.7.7.60
   2-C-methyl-D-erythritol 4-phosphate + CTP + H+ => 4-(cytidine 5'-diphospho)-2-C-methyl-D-erythritol + Diphosphate  (cytosol)
   Genes: k141_81_13

8. 4-(cytidine 5'-diphospho)-2-C-methyl-D-erythritol kinase, EC 2.7.1.148
   4-(cytidine 5'-diphospho)-2-C-methyl-D-erythritol + ATP => 2-phospho-4-(cytidine 5'-diphospho)-2-C-methyl-D-erythritol + ADP + H+  (cytosol)
   Genes: k141_88_2

9. 2-C-methyl-D-erythritol 2,4-cyclodiphosphate synthase, EC 4.6.1.12
   2-phospho-4-(cytidine 5'-diphospho)-2-C-methyl-D-erythritol => 2-C-methyl-D-erythritol 2,4-cyclodiphosphate + CMP  (cytosol)
   Genes: k141_81_13

10. 2C-methyl-D-erythritol 2,4 cyclodiphosphate dehydratase
   2-C-methyl-D-erythritol 2,4-cyclodiphosphate + NADH => 1-hydroxy-2-methyl-2-(E)-butenyl 4-diphosphate + H2O + NAD+  (cytosol)
   Genes: k141_40_3

11. 1-hydroxy-2-methyl-2-(E)-butenyl 4-diphosphate reductase (dmpp), EC 1.17.1.2
   1-hydroxy-2-methyl-2-(E)-butenyl 4-diphosphate + H+ + NADH => Dimethylallyl diphosphate + H2O + NAD+  (cytosol)
   Genes: k141_144_10

12. Dimethylallyltranstransferase, EC 2.5.1.1
   Dimethylallyl diphosphate + Isopentenyl diphosphate => Geranyl diphosphate + Diphosphate  (cytosol)
   Genes: k141_151_117

13. Geranyltranstransferase, EC 2.5.1.10
   Geranyl diphosphate + Isopentenyl diphosphate => Farnesyl diphosphate + Diphosphate  (cytosol)
   Genes: k141_151_117 or k141_40_7

14. Octaprenyl pyrophosphate synthase, EC 2.5.1.90
   Farnesyl diphosphate + 5 Isopentenyl diphosphate => All-trans-Octaprenyl diphosphate + 5 Diphosphate  (cytosol)

15. 1,4-dihydroxy-2-naphthoate octaprenyltransferase
   1,4-Dihydroxy-2-naphthoate + All-trans-Octaprenyl diphosphate => 2-Demethylmenaquinone 8 + CO2 + H+ + Diphosphate  (cytosol)

16. Undecaprenyl diphosphate synthase, EC 2.5.1.31
   Farnesyl diphosphate + 8 Isopentenyl diphosphate + H+ => 8 Diphosphate + Undecaprenyl diphosphate  (cytosol)
   Genes: k141_40_7

17. 1-hydroxy-2-methyl-2-(E)-butenyl 4-diphosphate reductase (ipdp), EC 1.17.1.2
   1-hydroxy-2-methyl-2-(E)-butenyl 4-diphosphate + H+ + NADH => H2O + Isopentenyl diphosphate + NAD+  (cytosol)
   Genes: k141_144_10

18. Pyridoxine 5'-phosphate synthase
   1-deoxy-D-xylulose 5-phosphate + NAD+ + O-Phospho-4-hydroxy-L-threonine => CO2 + 2 H2O + H+ + NADH + Pyridoxine 5'-phosphate + Phosphate  (cytosol)
   Genes: k141_62_16

19. Pyridoxine 5'-phosphate oxidase, EC 1.4.3.5
   O2 + Pyridoxine 5'-phosphate => Hydrogen peroxide + Pyridoxal 5'-phosphate  (cytosol)
   Genes: k141_26_152

20. D-alanine transaminase
   D-Alanine + Pyridoxal 5'-phosphate => Pyridoxamine 5'-phosphate + Pyruvate  (cytosol)
   Genes: k141_133_23

21. Pyridoxamine 5'-phosphate oxidase, EC 1.4.3.5
   H2O + O2 + Pyridoxamine 5'-phosphate => Hydrogen peroxide + Ammonium + Pyridoxal 5'-phosphate  (cytosol)
   Genes: k141_26_152

22. Alanine transaminase
   L-Alanine + Pyridoxal 5'-phosphate => Pyridoxamine 5'-phosphate + Pyruvate  (cytosol)
   Genes: k141_133_23

23. Pyridoxal 5-phosphate phosphatase, EC 3.1.3.74
   H2O + Pyridoxal 5'-phosphate => Phosphate + Pyridoxal  (cytosol)
   Genes: k141_150_67

24. Pyridoxal kinase, EC 2.7.1.35
   ATP + Pyridoxal => ADP + H+ + Pyridoxal 5'-phosphate  (cytosol)

25. Pyridoxal 5-phosphate synthase, EC 4.3.3.6
   Glyceraldehyde 3-phosphate + L-Glutamine + D-Ribulose 5-phosphate <=> L-Glutamate + 3 H2O + H+ + Phosphate + Pyridoxal 5'-phosphate  (cytosol)

26. Glutamyl-tRNA synthetase, EC 6.1.1.17, 6.1.1.24
   ATP + L-Glutamate + TRNA (Glu) => AMP + L-Glutamyl-tRNA(Glu) + Diphosphate  (cytosol)
   Genes: k141_133_27

27. Glutamyl-tRNA reductase, EC 1.2.1.70
   L-Glutamyl-tRNA(Glu) + H+ + NADPH => L-Glutamate 1-semialdehyde + NADP+ + TRNA (Glu)  (cytosol)

28. Glutamate-1-semialdehyde aminotransferase, EC 5.4.3.8
   L-Glutamate 1-semialdehyde <=> 5-Amino-4-oxopentanoate  (cytosol)

29. Porphobilinogen synthase, EC 4.2.1.24
   2 5-Amino-4-oxopentanoate => 2 H2O + H+ + Porphobilinogen  (cytosol)

30. O-Phospho-4-hydroxy-L-threonine:2-oxoglutarate aminotransferase, EC 2.6.1.52
   L-Glutamate + 2-Oxo-3-hydroxy-4-phosphobutanoate <=> 2-Oxoglutarate + O-Phospho-4-hydroxy-L-threonine  (cytosol)
   Genes: k141_110_24

31. 4-Hydroxy-L-threonine synthase, EC 4.2.3.1
   H2O + O-Phospho-4-hydroxy-L-threonine => 4-Hydroxy-L-threonine + Phosphate  (cytosol)
   Genes: k141_36_23

32. 4-Hydroxy-L-threonine kinase, EC 2.7.1
   4-Hydroxy-L-threonine + ATP => ADP + H+ + O-Phospho-4-hydroxy-L-threonine  (cytosol)
   Genes: k141_68_13

33. Pyridoxine 5-phosphate phosphatase, EC 3.1.3.74
   H2O + Pyridoxine 5'-phosphate => Phosphate + Pyridoxine  (cytosol)
   Genes: k141_150_67

34. Thiazole phosphate synthesis
   ATP + L-Cysteine + 1-deoxy-D-xylulose 5-phosphate + L-Tyrosine => 4-Hydroxy-benzyl alcohol + 4-Methyl-5-(2-phosphoethyl)-thiazole + L-Alanine + AMP + CO2 + H2O + H+ + Diphosphate  (cytosol)
   Genes: k141_25_12 or k141_36_67 or (k141_25_12 and k141_36_67)

35. Thiamine-phosphate diphosphorylase, EC 2.5.1.3
   2-Methyl-4-amino-5-hydroxymethylpyrimidine diphosphate + 4-Methyl-5-(2-phosphoethyl)-thiazole + H+ => Diphosphate + Thiamin monophosphate  (cytosol)

36. Thiamine-phosphate kinase, EC 2.7.4.16
   ATP + Thiamin monophosphate => ADP + Thiamine diphosphate  (cytosol)
   Genes: k141_25_12

37. Thiamin pyrophosphatase, EC 3.6.1.-, 3.6.1.15
   H2O + Thiamine diphosphate => H+ + Phosphate + Thiamin monophosphate  (cytosol)
   Genes: k141_119_6 or k141_53_18

38. S-adenosylmethione:2-demthylmenaquinole methyltransferase (menaquinone 8), EC 2.1.1.163
   2-Demethylmenaquinol 8 + S-Adenosyl-L-methionine => S-Adenosyl-L-homocysteine + H+ + Menaquinol 8  (cytosol)

39. 4-amino-2-methyl-5-phosphomethylpyrimidine synthetase
   5-amino-1-(5-phospho-D-ribosyl)imidazole + H2O + NAD+ => 4-Amino-2-methyl-5-phosphomethylpyrimidine + 2 Formate + 3 H+ + NADH  (cytosol)

40. Phosphomethylpyrimidine kinase, EC 2.7.4.7
   4-Amino-2-methyl-5-phosphomethylpyrimidine + ATP => 2-Methyl-4-amino-5-hydroxymethylpyrimidine diphosphate + ADP  (cytosol)

41. 2-Methyl-4-amino-5-hydroxymethylpyrimidine diphosphatase
   2-Methyl-4-amino-5-hydroxymethylpyrimidine diphosphate + H2O => 4-Amino-2-methyl-5-phosphomethylpyrimidine + H+ + Phosphate  (cytosol)
   Genes: k141_53_18

42. 1-Deoxy-D-xylulose kinase, EC 2.7.1
   ATP + 1-deoxy-D-xylulose => ADP + 1-deoxy-D-xylulose 5-phosphate + H+  (cytosol)
   Genes: k141_49_14

43. R01195
   Reduced ferredoxin + H+ + NADP+ => Oxidized ferredoxin + NADPH  (cytosol)
   Genes: k141_88_28

44. GDP diphosphokinase, EC 2.7.6.5
   ATP + GDP => AMP + H+ + Guanosine 3',5'-bis(diphosphate)  (cytosol)
   Genes: k141_35_19 or k141_81_6

45. Guanosine-3',5'-bis(diphosphate) 3'-diphosphatase, EC 3.1.7.2
   H2O + Guanosine 3',5'-bis(diphosphate) => GDP + Diphosphate  (cytosol)
   Genes: k141_35_19 or k141_81_6

46. Glutathione oxidoreductase, EC 1.8.1.7
   Oxidized glutathione + H+ + NADPH <=> 2 Reduced glutathione + NADP+  (cytosol)

47. Glutathione hydralase (periplasmic), EC 3.4.19.13
   Reduced glutathione + H2O => Cys Gly + L-Glutamate  (periplasm)

48. GTP cyclohydrolase I, EC 3.5.4.16
   GTP + H2O => 2-Amino-4-hydroxy-6-(erythro-1,2,3-trihydroxypropyl)dihydropteridine triphosphate + Formate + H+  (cytosol)

49. Dihydroneopterin triphosphate pyrophosphatase, EC 3.6.1.67
   2-Amino-4-hydroxy-6-(erythro-1,2,3-trihydroxypropyl)dihydropteridine triphosphate + H2O => Dihydroneopterin monophosphate + H+ + Diphosphate  (cytosol)
   Genes: k141_12_12 or k141_57_30 or k141_76_18

50. Dihydroneopterin monophosphate dephosphorylase, EC 3.6.1.-
   Dihydroneopterin monophosphate + H2O => Dihydroneopterin + Phosphate  (cytosol)
   Genes: k141_12_12 or k141_57_30 or k141_76_18

51. Dihydroneopterin aldolase reversible, EC 4.1.2.25
   Dihydroneopterin <=> 6-hydroxymethyl dihydropterin + Glycolaldehyde  (cytosol)
   Genes: k141_57_28

52. 6-hydroxymethyl-dihydropterin pyrophosphokinase, EC 2.7.6.3
   6-hydroxymethyl dihydropterin + ATP => 6-hydroxymethyl-dihydropterin pyrophosphate + AMP + H+  (cytosol)

53. GTP diphosphokinase, EC 2.7.6.5
   ATP + GTP => AMP + Guanosine 3'-diphosphate 5'-triphosphate + H+  (cytosol)
   Genes: k141_35_19 or k141_81_6

54. Guanosine 3'-diphosphate 5'-triphosphate 3'-diphosphatase, EC 3.1.7.2
   Guanosine 3'-diphosphate 5'-triphosphate + H2O => GTP + Diphosphate  (cytosol)
   Genes: k141_81_6

55. Hydroxyethylthiazole kinase, EC 2.7.1.50
   4-Methyl-5-(2-hydroxyethyl)-thiazole + ATP => 4-Methyl-5-(2-phosphoethyl)-thiazole + ADP + H+  (cytosol)

56. L threonine kinase, EC 2.7.1.177
   ATP + L-Threonine => ADP + H+ + L-Threonine O-3-phosphate  (cytosol)
   Genes: k141_16_22

57. L threonine phosphate decarboxylase, EC 4.1.1.81
   H+ + L-Threonine O-3-phosphate => D-1-Aminopropan-2-ol O-phosphate + CO2  (cytosol)
   Genes: k141_64_29

58. NAD diphosphatase, EC 3.6.1.22, 3.6.1.9
   H2O + NAD+ => AMP + 2 H+ + NMN  (cytosol)
   Genes: k141_151_38 or k141_26_143

59. Nicotinamide-nucleotide adenylyltransferase, EC 2.7.7.1, 2.7.7.18
   ATP + H+ + NMN => NAD+ + Diphosphate  (cytosol)
   Genes: k141_119_4 or k141_150_9

60. Nicotinamide-nucleotide amidase, EC 3.5.1.42
   H2O + NMN => Ammonium + Nicotinate D-ribonucleotide  (cytosol)
   Genes: k141_25_13

61. NAD kinase, EC 2.7.1.23
   ATP + NAD+ => ADP + H+ + NADP+  (cytosol)
   Genes: k141_151_121

62. NAD synthase (nh3), EC 6.3.1.5, 6.3.5.1
   ATP + Deamino-NAD+ + Ammonium => AMP + H+ + NAD+ + Diphosphate  (cytosol)
   Genes: k141_151_213

63. Nicotinamidase, EC 3.5.1.19
   H2O + Nicotinamide => Nicotinate + Ammonium  (cytosol)
   Genes: k141_22_1

64. Nicotinic acid mononucleotide pyrophosphorylase, EC 6.3.4.21
   ATP + H2O + Nicotinate + 5-Phospho-alpha-D-ribose 1-diphosphate => ADP + Nicotinate D-ribonucleotide + Phosphate + Diphosphate  (cytosol)
   Genes: k141_143_5

65. Naphthoate synthase, EC 4.1.3.36
   O-Succinylbenzoyl-CoA => CoA + 1,4-Dihydroxy-2-naphthoate  (cytosol)

66. Phosphopantothenoylcysteine decarboxylase, EC 4.1.1.36
   N-((R)-4-Phosphopantothenoyl)-L-cysteine + H+ => CO2 + Pantetheine 4'-phosphate  (cytosol)

67. Pantetheine-phosphate adenylyltransferase, EC 2.7.7.3
   ATP + H+ + Pantetheine 4'-phosphate => Dephospho-CoA + Diphosphate  (cytosol)
   Genes: k141_150_9

68. Dephospho-CoA kinase, EC 2.7.1.24
   ATP + Dephospho-CoA => ADP + CoA + H+  (cytosol)
   Genes: k141_16_38

69. Riboflavin kinase, EC 2.7.1.26
   ATP + Riboflavin C17H20N4O6 => ADP + FMN C17H19N4O9P + H+  (cytosol)
   Genes: k141_26_46

70. FMN adenylyltransferase, EC 2.7.7.2
   ATP + FMN C17H19N4O9P + H+ => FAD + Diphosphate  (cytosol)
   Genes: k141_26_46

71. FMN reductase, EC 1.5.1.-, 1.5.1.38, 1.5.1.39
   FMN C17H19N4O9P + H+ + NADPH => Reduced FMN + NADP+  (cytosol)
   Genes: k141_151_152 or k141_53_22

72. MNXR18583
   Reduced FMN + NADH + O2 <=> H+ + Barbiturate + 5,6-Dimethylbenzimidazole + D-Erythrose 4-phosphate + H2O + NAD+  (cytosol)

73. Erythrose 4-phosphate dehydrogenase, EC 1.2.1.72
   D-Erythrose 4-phosphate + H2O + NAD+ <=> 4-Phospho-D-erythronate + 2 H+ + NADH  (cytosol)
   Genes: k141_74_4

74. Erythronate 4-phosphate (4per) dehydrogenase, EC 1.1.1.290
   4-Phospho-D-erythronate + NAD+ <=> H+ + NADH + 2-Oxo-3-hydroxy-4-phosphobutanoate  (cytosol)
   Genes: k141_26_131 or k141_62_99 or k141_90_14 or k141_90_4

75. Thiamine kinase, EC 2.7.1.89
   ATP + Thiamin => ADP + H+ + Thiamin monophosphate  (cytosol)
   Genes: k141_151_60

76. Uroporphyrinogen-III synthase, EC 4.2.1.75
   Hydroxymethylbilane => H2O + Uroporphyrinogen III  (cytosol)
   Genes: k141_64_22

77. Uroporphyrinogen methyltransferase, EC 2.1.1.107
   2 S-Adenosyl-L-methionine + Uroporphyrinogen III => 2 S-Adenosyl-L-homocysteine + Dihydrosirohydrochlorin + H+  (cytosol)
   Genes: k141_64_22

78. Sirohydrochlorin dehydrogenase (NAD), EC 1.3.1.76
   Dihydrosirohydrochlorin + NAD+ => H+ + NADH + Sirohydrochlorin  (cytosol)
   Genes: k141_64_22

79. Sirohydrochlorin ferrochelatase, EC 4.99.1.4
   Fe2+ + Sirohydrochlorin => 3 H+ + Siroheme  (cytosol)
   Genes: k141_64_22

80. Uroporphyrinogen decarboxylase (uroporphyrinogen III), EC 4.1.1.37
   4 H+ + Uroporphyrinogen III => 4 CO2 + Coproporphyrinogen III  (cytosol)
   Genes: k141_32_11

81. Coproporphyrinogen oxidase (O2 required), EC 1.3.3.3
   Coproporphyrinogen III + 2 H+ + O2 => 2 CO2 + 2 H2O + Protoporphyrinogen IX  (cytosol)
   Genes: k141_133_33 or k141_81_3

82. Protoporphyrinogen oxidase (aerobic), EC 1.3.3.4
   1.5 O2 + Protoporphyrinogen IX => 3 H2O + Protoporphyrin  (cytosol)

83. Ferrochelatase, EC 4.99.1.1
   Fe2+ + Protoporphyrin => 2 H+ + Protoheme  (cytosol)

84. Oxygen Independent coproporphyrinogen-III oxidase, EC 1.3.98.3, 1.3.99.22
   2 S-Adenosyl-L-methionine + Coproporphyrinogen III => 2 CO2 + 2 5'-Deoxyadenosine + 2 L-Methionine + Protoporphyrinogen IX  (cytosol)
   Genes: k141_133_33 or k141_81_3

85. 5'-deoxyadenosine nuclosidase
   5'-Deoxyadenosine + H2O => 5'-deoxyribose + Adenine  (cytosol)
   Genes: k141_5_2

86. 3-methyl-2-oxobutanoate hydroxymethyltransferase, EC 2.1.2.11
   3-Methyl-2-oxobutanoate + H2O + 5,10-Methylenetetrahydrofolate => 2-Dehydropantoate + 5,6,7,8-Tetrahydrofolate  (cytosol)

87. 2-dehydropantoate 2-reductase, EC 1.1.1.169
   2-Dehydropantoate + H+ + NADPH => NADP+ + (R)-Pantoate  (cytosol)
   Genes: k141_151_68 or k141_24_3

88. Pantothenate synthase, EC 6.3.2.1
   Beta-Alanine + ATP + (R)-Pantoate => AMP + H+ + (R)-Pantothenate + Diphosphate  (cytosol)
   Genes: k141_144_8

89. Pantothenate kinase, EC 2.7.1.33
   ATP + (R)-Pantothenate => D-4'-Phosphopantothenate + ADP + H+  (cytosol)
   Genes: k141_42_9 or k141_61_1

90. Quinolinate synthase, EC 2.5.1.72
   Dihydroxyacetone phosphate + Iminoaspartate => 2 H2O + Phosphate + Quinolinate  (cytosol)

91. Nicotinate-nucleotide diphosphorylase (carboxylating), EC 2.4.2.19
   2 H+ + 5-Phospho-alpha-D-ribose 1-diphosphate + Quinolinate => CO2 + Nicotinate D-ribonucleotide + Diphosphate  (cytosol)